A KEGG organism pathway
Organism: Pseudarthrobacter sp. NIBRBAC000502770 (Prokaryotes > Bacteria > Actinomycetota > Pseudarthrobacter)
Projected from a reference pathway through KEGG orthologs, so not all of it need apply to this organism.
Only part of this genome's gene assignments is listed here.

[Genes]
* secE (NIBR502770_12540): preprotein translocase subunit SecE [K03073]
* secF (NIBR502770_08460): preprotein translocase subunit SecF [K03074]
* secG (NIBR502770_07495): preprotein translocase subunit SecG [K03075]
* secY (NIBR502770_12345): preprotein translocase subunit SecY [K03076]
* ftsY (NIBR502770_09505): fused signal recognition particle receptor [K03110]
* tatC (NIBR502770_07960): sec-independent protein translocase protein TatC [K03118]
* yajC (NIBR502770_08470): preprotein translocase subunit YajC [K03210]

Name of this pathway: Bacterial secretion system - Pseudarthrobacter sp. NIBRBAC000502770
KEGG pathway psnb03070
Class: Environmental Information Processing > Membrane transport
